One subsystem of AGORA2 Helicobacter pylori Hp H 27, a genome-scale metabolic model of Helicobacter pylori Hp H 27, version 2.01: 6 reactions and 6 genes.
Reactions are grouped by the subsystem they have in other AGORA2 strains.

reaction | equation | compartment | EC | gene rule | PMID
3, 4-Dihydroxyphenylethyleneglycol:NAD+ Oxidoreductase | 3,4-Dihydroxymandelaldehyde + H+ + NADH ⇌ 3,4-Dihydroxyphenylethyleneglycol + NAD+ | cytoplasm | 1.1.1.1 | AYS45_RS02135 | -
Arogenate dehydrogenase (NAD+) | L-Arogenate + NAD+ ⇌ CO2 + NADH + L-tyrosine | cytoplasm | 1.3.1.43 | 992040.3.532_24.peg | -
Tyrosine Transaminase | 2-Oxoglutarate + L-tyrosine ⇌ 3-(4-hydroxyphenyl)pyruvate + L-glutamate | cytoplasm | 2.6.1.1, 2.6.1.5, 2.6.1.57, 2.6.1.9 | 992040.3.1284_21.peg | -
prephenate dehydrogenase | NAD+ + Prephenate → 3-(4-hydroxyphenyl)pyruvate + CO2 + NADH | cytoplasm | 1.3.1.12 | 992040.3.532_24.peg | -
PrephenateNADP+ oxidoreductase(decarboxylating) | NADP+ + Prephenate → 3-(4-hydroxyphenyl)pyruvate + CO2 + NADPH | cytoplasm | 1.3.1.13 | AYS45_RS02575 or WP_001879442.1 | -
ATP:[protein]-L-tyrosine O-phosphotransferase (receptor-type) | ATP + H+ + Protein tyrosine ⇌ Protein Tyrosine Phosphate + ADP | cytoplasm | - | WP_001168590.1 | -

Genes: AYS45_RS02135, 992040.3.532_24.peg, AYS45_RS02575, WP_001879442.1, WP_001168590.1, 992040.3.1284_21.peg

Subsystem: Tyrosine metabolism